1496.5705.PATRIC.KEGGprot.bhi (csbl/cdifficile_diet_interactions): D-Arginine and D-ornithine metabolism
Organism: an organism or community that the file does not name
4 reactions and 4 genes.
The model file names no subsystems; reactions are grouped by the subsystem or pathway that their identifiers have in BiGG, VMH, KEGG or MetaCyc, so a group may be only a fragment of its pathway.
Identifiers like cdf:CD630_04480 are KEGG genes, often of other species, which seem to stand in for this genome's matching genes.

- Ornithine <=> D-Ornithine in the cytosol. Ornithine Racemase (EC 5.1.1.10, 5.1.1.12, 5.1.1.9), encoded by cdf:CD630_04480.
- D-Ornithine <=> 2,4-Diaminopentanoate in the cytosol. D-Ornithine 4,5-aminomutase (EC 5.4.3.5), encoded by cdc:CD196_0403 or cdf:CD630_04450.
- H2O + NADP + 2,4-Diaminopentanoate <=> 2-Amino-4-oxopentanoate + NADPH + NH3 + H+ in the cytosol. D-Threo-2,4-Diaminopentanoate:Nadp+ Oxidoreductase(Deaminating) (EC 1.4.1.12), encoded by cdf:CD630_04420.
- H2O + NAD + 2,4-Diaminopentanoate <=> NADH + NH3 + H+ + 2-Amino-4-oxopentanoate in the cytosol. D-threo-2,4-diaminopentanoate:NAD+ oxidoreductase (deaminating) (EC 1.4.1.12), encoded by cdf:CD630_04420.

Genes: cdf:CD630_04480, cdc:CD196_0403, cdf:CD630_04450, cdf:CD630_04420